Lactobacillus gasseri SV-16A-US (Tjmoutinho/Lactobacillus): Exchange and demand reactions
Organism: Lactobacillus gasseri
93 reactions.

Boundary reactions, extracellular, both ways: H+; L-methionine R-oxide; Pb; Glycine; L-alanylglycine; ala-L-Thr-L; ala-L-glu-L; Salicin; Cd2+; GLUM; D-Fructose; Glycerol-3-phosphate; H2O; Cu2+; D-Mannitol; Cys-Gly; L-Arginine; Ornithine; Maltose; Glycerol; Gly-Met; Phosphate; L-Methionine; Zn2+; ala-L-asp-L; Sucrose; Dulcose; Gly-Phe; D-Serine; L-Glutamate; GABA; L-Serine; D-Methionine; N-Acetyl-D-glucosamine; Butyro-betaine; Gly-Cys; Ursin; LACT; XAN; Gly-Gln; Riboflavin; Sorbitol; D-Alanine; Mg; L-Malate; Na+; D-Mannose; BET; Gly-Tyr; fe3; Co2+; ARSENOBETAINE; L-Methionine S-oxide; 2-Oxoglutarate; Hg2+; Ala-Leu; gly-asp-L; D-Glucose; TRHL; D-Ribose; HYXN; crotonobetaine; gly-pro-L; Gly-Leu; O2; gly-glu-L; Ala-Gln; Uracil; met-L-ala-L; gly-asn-L; K+; Ala-His; Thiamin; CELB; CO2; Sulfate; meso-2,6-Diaminopimelate; Folate; L-Valine; L-Isoleucine; Spermidine; Putrescine; Mn2+; ocdca; Nicotinamide ribonucleotide; PAN; L-Lysine; L-Tryptophan; Heme; Menaquinone 7; Cl-; Ca2+.
Boundary reactions, cytosol, both ways: Biomass.